A KEGG organism pathway
Organism: Chitinophaga sp. XS-30 (Prokaryotes > Bacteria > Bacteroidota > Chitinophaga)
Projected from a reference pathway through KEGG orthologs, so not all of it need apply to this organism.

[Reactions]
Homogentisate => 4-Maleylacetoacetate. Homogentisate + Oxygen <=> 4-Maleylacetoacetate (R02519, EC 1.13.11.5). Catalysed by homogentisate 1,2-dioxygenase: FW415_18935.
3-Vinylcatechol => 2-Hydroxy-6-oxoocta-2,4,7-trienoate. 3-Vinylcatechol + Oxygen <=> 2-Hydroxy-6-oxoocta-2,4,7-trienoate (R05404, EC 1.13.11.2). Catalysed by catechol 2,3-dioxygenase: FW415_03545.

The pathway described above: Styrene degradation - Chitinophaga sp. XS-30
KEGG pathway chit00643
Class: Metabolism > Xenobiotics biodegradation and metabolism
